Pyruvate metabolism in an organism or community that the file does not name
Subsystem of FNEB7-bin-1 (celawson87/reverseEcology), a genome-scale metabolic model of an organism or community that the file does not name. It holds 4 reactions and 4 genes.
The model file names no subsystems; reactions are grouped by the subsystem or pathway that their identifiers have in BiGG, VMH, KEGG or MetaCyc, so a group may be only a fragment of its pathway.

1. phosphate oxaloacetate carboxy lyase adding phosphatephosphoenolpyruvate forming, EC 4.1.1.31
   Phosphate + Oxaloacetate + H+ <-> H2O + CO2 + Phosphoenolpyruvate  (cytosol)
   Genes: FNEB7-bin-1_CDS_2274

2. (S)-Malate:NADP+ oxidoreductase(oxaloacetate-decarboxylating), EC 1.1.1.40
   NADP + L-Malate -> NADPH + CO2 + Pyruvate  (cytosol)
   Genes: FNEB7-bin-1_CDS_2126

3. S lactate acetaldehyde lyase formate forming, EC 4.1.2.36
   L-Lactate <-> Formate + Acetaldehyde  (cytosol)
   Genes: FNEB7-bin-1_CDS_2494

4. S Lactoylglutathione hydrolase, EC 3.1.2.6
   H2O + (R)-S-Lactoylglutathione -> GSH + H+ + D-Lactate  (cytosol)
   Genes: FNEB7-bin-1_CDS_1898